One subsystem of 1261061.4 (emmamglass/bacterialvaginosis_interactions), a genome-scale metabolic model of Gardnerella pickettii JCP7719: 6 reactions and 9 genes.
The model file names no subsystems; reactions are grouped by the subsystem or pathway that their identifiers have in BiGG, VMH, KEGG or MetaCyc, so a group may be only a fragment of its pathway.
Identifiers like vei:Veis_0353 are KEGG genes, often of other species, which seem to stand in for this genome's matching genes.

reaction | equation | compartment | EC | gene rule | PMID
2-phenylacetamide amidohydrolase | 2-Phenylacetamide + H2O + H+ <=> PACT + NH3 | cytosol | 3.5.1.4 | vei:Veis_0353 or lagg:B0E33_10030 | -
Phenylacetate-Coa Ligase | ATP + CoA + PACT => Phenylacetyl-CoA + PPi + AMP + 2 H+ | cytosol | 6.2.1.30 | dba:Dbac_1405 or dwd:DSCW_47150 | -
Phenylpyruvate keto-enol-isomerase | Phenylpyruvate <=> enol-Phenylpyruvate | cytosol | 5.3.2.1 | nop:Nos7524_1812 | -
Phenylalanine Transaminase | L-Glutamate + Phenylpyruvate <=> 2-Oxoglutarate + L-Phenylalanine | cytosol | 2.6.1.1, 2.6.1.5, 2.6.1.57 | gvg:HMPREF0421_20325 or gvh:HMPREF9231_0222 | -
N-Benzoylglycine amidohydrolase | Hippurate + H2O <=> Glycine + Benzoate | cytosol | 3.5.1.32 | bpsl:WS57_11065 | -
Acetaldehyde Dehydrogenase (Acetylating) | NAD + CoA + Acetaldehyde <=> NADH + Acetyl-CoA + H+ | cytosol | 1.2.1.10 | gvh:HMPREF9231_0240 | -

Subsystem: Phenylalanine metabolism